SRR9274842.asm1 (Gibbons-Lab/2021_microbiome_course_data): Glycine, serine and threonine metabolism
Organism: an organism or community that the file does not name
10 reactions and 10 genes.
The model file names no subsystems; reactions are grouped by the subsystem or pathway that their identifiers have in BiGG, VMH, KEGG or MetaCyc, so a group may be only a fragment of its pathway.

1. Aminoacetaldehyde CO2 ligase  spontaneous reaction
   2-Aminomalonate semialdehyde + H+ => Aminoacetaldehyde + CO2  (cytosol)
   Genes: none (spontaneous)

2. CHOLD3
   Choline + Nicotinamide adenine dinucleotide phosphate => Betaine aldehyde + H+ + Nicotinamide adenine dinucleotide phosphate - reduced  (cytosol)
   Genes: k141_181_69

3. Betaine-aldehyde dehydrogenase, EC 1.2.1.8
   Betaine aldehyde + H2O + Nicotinamide adenine dinucleotide => Glycine betaine + 2 H+ + Nicotinamide adenine dinucleotide - reduced  (cytosol)
   Genes: k141_364_115

4. DABAAT, EC 2.6.1.76
   L-2,4-Diaminobutanoate + 2-Oxoglutarate + H+ => L-Aspartate 4-semialdehyde + L-Glutamate  (cytosol)
   Genes: k141_247_24

5. Glycine-cleavage complex, EC 1.4.4.2
   Glycine + H+ + Lipoylprotein S2X => S Aminomethyldihydrolipoylprotein CH6NS2X + CO2  (cytosol)
   Genes: k141_137_67 or (k141_137_67 and k141_332_58) or (k141_105_227 and k141_137_67 and k141_452_55)

6. 2-Oxobutanoate dehydrogenase, cytosolic
   2-Oxobutanoate + Coenzyme A + Nicotinamide adenine dinucleotide => CO2 + Nicotinamide adenine dinucleotide - reduced + Propanoyl-CoA  (cytosol)
   Genes: k141_105_227

7. SERDA
   L-Serine => 2-aminoprop-2-enoate + H2O + H+  (cytosol)
   Genes: k141_300_81

8. APDH
   2-aminoprop-2-enoate + H2O + H+ => Ammonium + Pyruvate  (cytosol)

9. Serine racemase, EC 5.1.1.10, 5.1.1.18
   L-Serine <=> D-Serine  (cytosol)
   Genes: k141_364_91

10. L-serine ammonia-lyase, EC 4.3.1.15, 4.3.1.17, 4.3.1.19
   L-Serine => H+ + Ammonia + Pyruvate  (cytosol)
   Genes: k141_446_48

Genes: k141_364_115, k141_181_69, k141_247_24, k141_137_67, k141_332_58, k141_105_227, k141_452_55, k141_300_81, k141_364_91, k141_446_48